A KEGG organism pathway
Organism: Trichoderma atroviride (Eukaryotes > Fungi > Ascomycetes > Sordariomycetes) (part 1 of 2)
Genes are placed on KEGG's reference pathway by orthology. The organism may not use every step.

Reaction sequence 1:
Step 1: beta-D-Glucose 6-phosphate <=> D-Glucono-1,5-lactone 6-phosphate. beta-D-Glucose 6-phosphate + NADP+ <=> D-Glucono-1,5-lactone 6-phosphate + NADPH + H+ (R02736, EC 1.1.1.363, 1.1.1.49). Catalysed by glucose-6-phosphate 1-dehydrogenase: TrAtP1_003970 (25782868). Alternatively: beta-D-Glucose 6-phosphate + NAD+ <=> D-Glucono-1,5-lactone 6-phosphate + NADH + H+ (R10907, EC 1.1.1.363). Catalysed by glucose-6-phosphate 1-dehydrogenase: TrAtP1_003970.
Step 2: D-Glucono-1,5-lactone 6-phosphate <=> 6-Phospho-D-gluconate. D-Glucono-1,5-lactone 6-phosphate + H2O <=> 6-Phospho-D-gluconate (R02035, EC 3.1.1.31). Catalysed by 6-phosphogluconolactonase: TrAtP1_000653 (25781026).
Step 3: 6-Phospho-D-gluconate <=> D-Ribulose 5-phosphate. 6-Phospho-D-gluconate + NADP+ <=> D-Ribulose 5-phosphate + CO2 + NADPH + H+ (R01528, EC 1.1.1.44). Catalysed by 6-phosphogluconate dehydrogenase: TrAtP1_004404 (25780372), TrAtP1_003898 (25781997). Alternatively: 6-Phospho-D-gluconate + NAD+ <=> D-Ribulose 5-phosphate + CO2 + NADH + H+ (R10221, EC 1.1.1.343). Catalysed by 6-phosphogluconate dehydrogenase: TrAtP1_004404, TrAtP1_003898.
Step 4: D-Ribulose 5-phosphate <=> D-Xylulose 5-phosphate (R01529, EC 5.1.3.1). Catalysed by ribulose-phosphate 3-epimerase: TrAtP1_007755 (25780724).
Step 5: From the product of step 3: D-Ribulose 5-phosphate <=> D-Ribose 5-phosphate. D-Ribose 5-phosphate <=> D-Ribulose 5-phosphate (R01056, EC 5.3.1.6). Catalysed by ribose 5-phosphate isomerase A: TrAtP1_000594 (25781016); ribose 5-phosphate isomerase B: TrAtP1_003043 (25784201).
Step 6: D-Ribose 5-phosphate + D-Xylulose 5-phosphate <=> Sedoheptulose 7-phosphate + D-Glyceraldehyde 3-phosphate. Sedoheptulose 7-phosphate + D-Glyceraldehyde 3-phosphate <=> D-Ribose 5-phosphate + D-Xylulose 5-phosphate (R01641, EC 2.2.1.1). Catalysed by transketolase: TrAtP1_003997 (25782017).
Step 7: Sedoheptulose 7-phosphate + D-Glyceraldehyde 3-phosphate <=> D-Erythrose 4-phosphate + D-Fructose 6-phosphate (R08575, EC 2.2.1.2). Catalysed by transaldolase: TrAtP1_010474 (25779558), TrAtP1_012447 (25781139), TrAtP1_005281 (25783290).
Step 8: D-Erythrose 4-phosphate + D-Xylulose 5-phosphate <=> D-Fructose 6-phosphate + D-Glyceraldehyde 3-phosphate. D-Fructose 6-phosphate + D-Glyceraldehyde 3-phosphate <=> D-Erythrose 4-phosphate + D-Xylulose 5-phosphate (R01067, EC 2.2.1.1). Catalysed by transketolase: TrAtP1_003997.
Step 9: D-Fructose 6-phosphate <=> alpha-D-Glucose 6-phosphate. alpha-D-Glucose 6-phosphate <=> D-Fructose 6-phosphate (R13199, EC 5.3.1.9). Catalysed by glucose-6-phosphate isomerase: TrAtP1_013201 (25784370).
Step 10: alpha-D-Glucose 6-phosphate <=> beta-D-Glucose 6-phosphate (R02739, EC 5.1.3.15, 5.3.1.9). Catalysed by glucose-6-phosphate 1-epimerase: TrAtP1_006054 (25782322); glucose-6-phosphate isomerase: TrAtP1_013201.

Reaction sequence 2:
Step 1: Formaldehyde <=> Glycerone. D-Xylulose 5-phosphate + Formaldehyde <=> D-Glyceraldehyde 3-phosphate + Glycerone (R01440, EC 2.2.1.3). Catalysed by dihydroxyacetone synthase: TrAtP1_003135 (25784170).
Step 2: Glycerone <=> Glycerone phosphate. ATP + Glycerone <=> ADP + Glycerone phosphate (R01011, EC 2.7.1.29). Catalysed by triose/dihydroxyacetone kinase / FAD-AMP lyase (cyclizing): TrAtP1_011340 (25783807), TrAtP1_003042 (25786124).
Step 3: Glycerone phosphate <=> D-Fructose 1,6-bisphosphate. D-Fructose 1,6-bisphosphate <=> Glycerone phosphate + D-Glyceraldehyde 3-phosphate (R01068, EC 4.1.2.13). Catalysed by fructose-bisphosphate aldolase, class II: TrAtP1_002971 (25781454), TrAtP1_008837 (25784017).
Step 4: D-Fructose 1,6-bisphosphate <=> D-Fructose 6-phosphate. D-Fructose 1,6-bisphosphate + H2O <=> D-Fructose 6-phosphate + Orthophosphate (R00762, EC 3.1.3.11). Catalysed by fructose-1,6-bisphosphatase I: TrAtP1_000994 (25776293).

Reaction sequence 3:
Step 1: Sulfate <=> Adenylyl sulfate. ATP + Sulfate <=> Diphosphate + Adenylyl sulfate (R00529, EC 2.7.7.4). Catalysed by sulfate adenylyltransferase: TrAtP1_001920 (25781851).
Step 2: Adenylyl sulfate <=> 3'-Phosphoadenylyl sulfate. ATP + Adenylyl sulfate <=> ADP + 3'-Phosphoadenylyl sulfate (R00509, EC 2.7.1.25). Catalysed by adenylylsulfate kinase: TrAtP1_007962 (25785696).
Step 3: 3'-Phosphoadenylyl sulfate <=> Sulfite. Thioredoxin + 3'-Phosphoadenylyl sulfate <=> Thioredoxin disulfide + Sulfite + Adenosine 3',5'-bisphosphate (R02021, EC 1.8.4.8). Catalysed by phosphoadenosine phosphosulfate reductase: TrAtP1_012840 (25781374).
Step 4: Sulfite <=> Hydrogen sulfide. Hydrogen sulfide + 3 NADP+ + 3 H2O <=> Sulfite + 3 NADPH + 3 H+ (R00858, EC 1.8.1.2). Catalysed by sulfite reductase (NADPH) flavoprotein alpha-component: TrAtP1_008612 (25777993); sulfite reductase (NADPH) hemoprotein beta-component: TrAtP1_005810 (90959804).

Reaction sequence 4:
Step 1: Nitrate <=> Nitrite. Nitrite + NAD+ + H2O <=> Nitrate + NADH + H+ (R00794, EC 1.7.1.1, 1.7.1.2). Catalysed by nitrate reductase (NAD(P)H): TrAtP1_010554 (25780107). Alternatively: Nitrite + NADP+ + H2O <=> Nitrate + NADPH + H+ (R00796, EC 1.7.1.2, 1.7.1.3). Catalysed by nitrate reductase (NAD(P)H): TrAtP1_010554.
Step 2: Nitrite <=> Ammonia. Ammonia + 3 NAD+ + 2 H2O <=> Nitrite + 3 NADH + 3 H+ (R00787, EC 1.7.1.4). Catalysed by nitrite reductase (NAD(P)H): TrAtP1_010555 (25778834). Alternatively: Ammonia + 3 NADP+ + 2 H2O <=> Nitrite + 3 NADPH + 3 H+ (R00789, EC 1.7.1.4). Catalysed by nitrite reductase (NAD(P)H): TrAtP1_010555.

Reaction sequence 5:
Step 1: D-Galacturonate <=> L-Galactonate. L-Galactonate + NADP+ <=> D-Galacturonate + NADPH + H+ (R07676, EC 1.1.1.365, 1.1.1.-). Catalysed by D-galacturonate reductase: TrAtP1_011498 (25782248); D-galacturonate reductase: TrAtP1_002151 (25781814). Alternatively: L-Galactonate + NAD+ <=> D-Galacturonate + NADH + H+ (R10565, EC 1.1.1.-). Catalysed by D-galacturonate reductase: TrAtP1_011498.
Step 2: L-Galactonate <=> 2-Dehydro-3-deoxy-L-galactonate. L-Galactonate <=> 2-Dehydro-3-deoxy-L-galactonate + H2O (R10532, EC 4.2.1.146). Catalysed by L-galactonate dehydratase: TrAtP1_012155 (25783197), TrAtP1_003853 (25783628).
Step 3: 2-Dehydro-3-deoxy-L-galactonate <=> L-Glyceraldehyde. 2-Dehydro-3-deoxy-L-galactonate <=> Pyruvate + L-Glyceraldehyde (R10550, EC 4.1.2.54). Catalysed by L-threo-3-deoxy-hexylosonate aldolase: TrAtP1_011499 (25782249).
Step 4: L-Glyceraldehyde <=> Glycerol. L-Glyceraldehyde + NADPH + H+ <=> Glycerol + NADP+ (R10563, EC 1.1.1.372). Catalysed by L-glyceraldehyde reductase: TrAtP1_013345 (25778859), TrAtP1_008116 (25786024).

Reaction sequence 6 (genes listed for only part of it):
Step 1: CO2 + D-Ribulose 1,5-bisphosphate <=> 3-Phospho-D-glycerate. Reaction R00024. No gene is listed for this step.
Step 2: 3-Phospho-D-glycerate <=> 3-Phospho-D-glyceroyl phosphate. ATP + 3-Phospho-D-glycerate <=> ADP + 3-Phospho-D-glyceroyl phosphate (R01512, EC 2.7.2.3). Catalysed by phosphoglycerate kinase: TrAtP1_003155 (25775838).
Step 3: 3-Phospho-D-glyceroyl phosphate <=> D-Glyceraldehyde 3-phosphate. D-Glyceraldehyde 3-phosphate + Orthophosphate + NAD+ <=> 3-Phospho-D-glyceroyl phosphate + NADH + H+ (R01061, EC 1.2.1.12). Catalysed by glyceraldehyde 3-phosphate dehydrogenase (phosphorylating): TrAtP1_000413 (25780881).
Step 4: D-Glyceraldehyde 3-phosphate <=> Glycerone phosphate (R01015, EC 5.3.1.1). Catalysed by triosephosphate isomerase (TIM): TrAtP1_004836 (25775124), TrAtP1_003044 (25777920).
Step 5: D-Glyceraldehyde 3-phosphate + Glycerone phosphate <=> D-Fructose 1,6-bisphosphate. Reaction R01068 (TrAtP1_002971, TrAtP1_008837), as in step 3 of reaction sequence 2.
Step 6: D-Fructose 1,6-bisphosphate <=> D-Fructose 6-phosphate. Reaction R00762 (TrAtP1_000994), as in step 4 of reaction sequence 2.
Step 7: D-Fructose 6-phosphate + D-Glyceraldehyde 3-phosphate <=> D-Erythrose 4-phosphate + D-Xylulose 5-phosphate. Reaction R01067 (TrAtP1_003997), as in step 8 of reaction sequence 1.
Step 8: D-Erythrose 4-phosphate + Glycerone phosphate <=> Sedoheptulose 1,7-bisphosphate. Sedoheptulose 1,7-bisphosphate <=> Glycerone phosphate + D-Erythrose 4-phosphate (R01829, EC 4.1.2.13). Catalysed by fructose-bisphosphate aldolase, class II: TrAtP1_002971, TrAtP1_008837.
Step 9: From the product of step 7: D-Erythrose 4-phosphate + D-Fructose 6-phosphate <=> Sedoheptulose 7-phosphate + D-Glyceraldehyde 3-phosphate. Reaction R08575 (TrAtP1_010474, TrAtP1_012447, TrAtP1_005281), as in step 7 of reaction sequence 1.
Step 10: From the product of step 8: Sedoheptulose 1,7-bisphosphate <=> Sedoheptulose 7-phosphate. Reaction R01845. No gene is listed for this step.
Step 11: Sedoheptulose 7-phosphate + D-Glyceraldehyde 3-phosphate <=> D-Ribose 5-phosphate + D-Xylulose 5-phosphate. Reaction R01641 (TrAtP1_003997), as in step 6 of reaction sequence 1.
Step 12: D-Ribose 5-phosphate <=> D-Ribulose 5-phosphate. Reaction R01056 (TrAtP1_000594, TrAtP1_003043), as in step 5 of reaction sequence 1.
Step 13: From the product of step 11: D-Xylulose 5-phosphate <=> D-Ribulose 5-phosphate. Reaction R01529 (TrAtP1_007755), as in step 4 of reaction sequence 1.
Step 14: D-Ribulose 5-phosphate <=> D-Ribulose 1,5-bisphosphate. Reaction R01523. No gene is listed for this step.

Reaction sequence 7 (genes listed for only part of it):
Step 1: Phosphoenolpyruvate <=> Oxaloacetate. Reaction R00345. No gene is listed for this step.
Step 2: Oxaloacetate <=> L-Aspartate. L-Aspartate + 2-Oxoglutarate <=> Oxaloacetate + L-Glutamate (R00355, EC 2.6.1.1). Catalysed by aspartate aminotransferase, cytoplasmic: TrAtP1_001628 (25774941); aspartate aminotransferase, mitochondrial: TrAtP1_003806 (25783400).
Step 3: L-Aspartate <=> Oxaloacetate. Reaction R00355 (TrAtP1_001628, TrAtP1_003806), as in step 2 of reaction sequence 7.
Step 4: Oxaloacetate <=> Phosphoenolpyruvate. ATP + Oxaloacetate <=> ADP + Phosphoenolpyruvate + CO2 (R00341, EC 4.1.1.49). Catalysed by phosphoenolpyruvate carboxykinase (ATP): TrAtP1_008564 (25775208).

Further reactions:
  Acetyl-CoA <=> Malonyl-CoA. ATP + Acetyl-CoA + HCO3- <=> ADP + Orthophosphate + Malonyl-CoA (R00742, EC 6.4.1.2). Catalysed by acetyl-CoA carboxylase / biotin carboxylase 1: TrAtP1_005134 (25775903).
  3-Hydroxypropionyl-CoA <=> Propenoyl-CoA. 3-Hydroxypropionyl-CoA <=> Propenoyl-CoA + H2O (R03045, EC 4.2.1.17). Catalysed by enoyl-CoA hydratase: TrAtP1_013019 (25781403), TrAtP1_004563 (25782126).
  Succinate <=> Fumarate. Quinone + Succinate <=> Hydroquinone + Fumarate (R02164, EC 1.3.5.1). Catalysed by succinate dehydrogenase (ubiquinone) flavoprotein subunit: TrAtP1_004324 (25782082); succinate dehydrogenase (ubiquinone) iron-sulfur subunit: TrAtP1_012314 (25775376); succinate dehydrogenase (ubiquinone) cytochrome b560 subunit: TrAtP1_011615 (25775414); succinate dehydrogenase (ubiquinone) membrane anchor subunit: TrAtP1_006333 (25775845).
  Fumarate <=> (S)-Malate. (S)-Malate <=> Fumarate + H2O (R01082, EC 4.2.1.2). Catalysed by fumarate hydratase, class II: TrAtP1_007938 (25780755).
  Crotonoyl-CoA <=> (S)-3-Hydroxybutanoyl-CoA. (S)-3-Hydroxybutanoyl-CoA <=> Crotonoyl-CoA + H2O (R03026, EC 4.2.1.17). Catalysed by enoyl-CoA hydratase: TrAtP1_013019, TrAtP1_004563.
  (S)-3-Hydroxybutanoyl-CoA <=> Acetoacetyl-CoA. (S)-3-Hydroxybutanoyl-CoA + NAD+ <=> Acetoacetyl-CoA + NADH + H+ (R01975, EC 1.1.1.35). Catalysed by 3-hydroxyacyl-CoA dehydrogenase: TrAtP1_005426 (25785540).
  Acetoacetyl-CoA <=> Acetyl-CoA. 2 Acetyl-CoA <=> CoA + Acetoacetyl-CoA (R00238, EC 2.3.1.9). Catalysed by acetyl-CoA C-acetyltransferase: TrAtP1_001649 (25776000), TrAtP1_006682 (25782498).
  Pyruvate <=> Oxaloacetate. ATP + Pyruvate + HCO3- <=> ADP + Orthophosphate + Oxaloacetate (R00344, EC 6.4.1.1). Catalysed by pyruvate carboxylase: TrAtP1_004319 (25778627).
  Oxaloacetate <=> (S)-Malate. (S)-Malate + NAD+ <=> Oxaloacetate + NADH + H+ (R00342, EC 1.1.1.37). Catalysed by malate dehydrogenase: TrAtP1_009713 (25780972), TrAtP1_002958 (25781452).
  2-Oxoglutarate <=> Isocitrate. Isocitrate + NADP+ <=> 2-Oxoglutarate + CO2 + NADPH + H+ (R00267, EC 1.1.1.42). Catalysed by isocitrate dehydrogenase: TrAtP1_006988 (25785657).
  Isocitrate <=> cis-Aconitate. Isocitrate <=> cis-Aconitate + H2O (R01900, EC 4.2.1.3). Catalysed by aconitate hydratase: TrAtP1_008036 (25776036), TrAtP1_002880 (90959119).
  cis-Aconitate <=> Citrate. Citrate <=> cis-Aconitate + H2O (R01325, EC 4.2.1.3). Catalysed by aconitate hydratase: TrAtP1_008036, TrAtP1_002880.
  Citrate <=> Acetyl-CoA. ATP + Citrate + CoA <=> ADP + Orthophosphate + Acetyl-CoA + Oxaloacetate (R00352, EC 2.3.3.8). Catalysed by ATP citrate (pro-S)-lyase: TrAtP1_004068 (25782033), TrAtP1_004071 (25782034).
  2-Oxoglutarate + Acetyl-CoA <=> (R)-2-Hydroxybutane-1,2,4-tricarboxylate. Acetyl-CoA + H2O + 2-Oxoglutarate <=> (R)-2-Hydroxybutane-1,2,4-tricarboxylate + CoA (R00271, EC 2.3.3.14). Catalysed by homocitrate synthase: TrAtP1_002614 (25783463).
  (R)-2-Hydroxybutane-1,2,4-tricarboxylate <=> (Z)-But-1-ene-1,2,4-tricarboxylate. (R)-2-Hydroxybutane-1,2,4-tricarboxylate <=> (Z)-But-1-ene-1,2,4-tricarboxylate + H2O (R03444, EC 4.2.1.-). Catalysed by homoaconitase: TrAtP1_003292 (25776110).
  Homoisocitrate <=> 2-Oxoadipate. Homoisocitrate + NAD+ <=> 2-Oxoadipate + CO2 + NADH + H+ (R01934, EC 1.1.1.87). Catalysed by homoisocitrate dehydrogenase: TrAtP1_013057 (25781406).
  Oxaloacetate + Acetyl-CoA <=> Citrate. Citrate + CoA <=> Acetyl-CoA + H2O + Oxaloacetate (R00351, EC 2.3.3.1, 2.3.3.5). Catalysed by citrate synthase: TrAtP1_005610 (25775648); 2-methylcitrate synthase: TrAtP1_012071 (25781183).
  Isocitrate <=> Oxalosuccinate. Isocitrate + NADP+ <=> Oxalosuccinate + NADPH + H+ (R01899, EC 1.1.1.42). Catalysed by isocitrate dehydrogenase: TrAtP1_006988.
  Oxalosuccinate <=> 2-Oxoglutarate. Oxalosuccinate <=> 2-Oxoglutarate + CO2 (R00268, EC 1.1.1.42). Catalysed by isocitrate dehydrogenase: TrAtP1_006988.
  2-Oxoglutarate <=> L-Glutamate. L-Glutamate + NADP+ + H2O <=> 2-Oxoglutarate + Ammonia + NADPH + H+ (R00248, EC 1.4.1.4). Catalysed by glutamate dehydrogenase (NADP+): TrAtP1_011186 (25780642).
  5-Oxopentanoate <=> Glutarate. 5-Oxopentanoate + NAD+ + H2O <=> Glutarate + NADH + H+ (R02401, EC 1.2.1.20). Catalysed by succinate-semialdehyde dehydrogenase / glutarate-semialdehyde dehydrogenase: TrAtP1_011609 (25780263).
  Glutaryl-CoA <=> Crotonoyl-CoA. Glutaryl-CoA + Electron-transferring flavoprotein <=> Crotonoyl-CoA + Reduced electron-transferring flavoprotein + CO2 (R02488, EC 1.3.8.6). Catalysed by glutaryl-CoA dehydrogenase: TrAtP1_008688 (25778921).
  Glycine <=> L-Serine. 5,10-Methylenetetrahydrofolate + Glycine + H2O <=> Tetrahydrofolate + L-Serine (R00945, EC 2.1.2.1). Catalysed by glycine hydroxymethyltransferase: TrAtP1_008437 (25781670), TrAtP1_001140 (25781984).
  L-Serine <=> Hydroxypyruvate. L-Serine + Glyoxylate <=> Hydroxypyruvate + Glycine (R00588, EC 2.6.1.45). Catalysed by alanine-glyoxylate transaminase / serine-glyoxylate transaminase / serine-pyruvate transaminase: TrAtP1_004783 (25779023).
  Hydroxypyruvate <=> D-Glycerate. D-Glycerate + NAD+ <=> Hydroxypyruvate + NADH + H+ (R01388, EC 1.1.1.26). Catalysed by glyoxylate reductase: TrAtP1_012228 (25781167), TrAtP1_009758 (90960603).
  2-Phospho-D-glycerate <=> Phosphoenolpyruvate. 2-Phospho-D-glycerate <=> Phosphoenolpyruvate + H2O (R00658, EC 4.2.1.11). Catalysed by enolase 1/2/3: TrAtP1_002624 (25780341), TrAtP1_007983 (25780767).
  5-Carboxy-2-pentenoyl-CoA <=> (3S)-3-Hydroxyadipyl-CoA. 5-Carboxy-2-pentenoyl-CoA + H2O <=> (3S)-3-Hydroxyadipyl-CoA (R06942, EC 4.2.1.17). Catalysed by enoyl-CoA hydratase: TrAtP1_013019, TrAtP1_004563.
  (3S)-3-Hydroxyadipyl-CoA <=> 3-Oxoadipyl-CoA. (3S)-3-Hydroxyadipyl-CoA + NAD+ <=> 3-Oxoadipyl-CoA + NADH + H+ (R06941, EC 1.1.1.157, 1.1.1.35). Catalysed by 3-hydroxyacyl-CoA dehydrogenase: TrAtP1_005426; 3-hydroxybutyryl-CoA dehydrogenase: TrAtP1_011288 (25775900).
  Pyruvate <=> L-Alanine. L-Alanine + 2-Oxoglutarate <=> Pyruvate + L-Glutamate (R00258, EC 2.6.1.2). Catalysed by alanine transaminase: TrAtP1_008763 (25776075).
  Acetate <=> Acetyl phosphate. ATP + Acetate <=> ADP + Acetyl phosphate (R00315, EC 2.7.2.1). Catalysed by acetate kinase: TrAtP1_003923 (25782003).
  Acetate <=> Acetyl-CoA. ATP + Acetate + CoA <=> AMP + Diphosphate + Acetyl-CoA (R00235, EC 6.2.1.1). Catalysed by acetyl-CoA synthetase: TrAtP1_000352 (25775740).
  Formate + Tetrahydrofolate <=> 10-Formyltetrahydrofolate. Tetrahydrofolate + Formate + ATP <=> ADP + Orthophosphate + 10-Formyltetrahydrofolate (R00943, EC 6.3.4.3). Catalysed by methylenetetrahydrofolate dehydrogenase (NADP+) / methenyltetrahydrofolate cyclohydrolase / formyltetrahydrofolate synthetase: TrAtP1_004725 (25775923).
  10-Formyltetrahydrofolate <=> 5,10-Methenyltetrahydrofolate. 5,10-Methenyltetrahydrofolate + H2O <=> 10-Formyltetrahydrofolate + H+ (R01655, EC 3.5.4.9). Catalysed by methylenetetrahydrofolate dehydrogenase (NADP+) / methenyltetrahydrofolate cyclohydrolase / formyltetrahydrofolate synthetase: TrAtP1_004725.
  5,10-Methenyltetrahydrofolate <=> 5,10-Methylenetetrahydrofolate. 5,10-Methylenetetrahydrofolate + NADP+ <=> 5,10-Methenyltetrahydrofolate + NADPH (R01220, EC 1.5.1.5). Catalysed by methylenetetrahydrofolate dehydrogenase (NADP+) / methenyltetrahydrofolate cyclohydrolase / formyltetrahydrofolate synthetase: TrAtP1_004725.
  (2R)-3-Sulfolactate <=> 3-Sulfopyruvate. (2R)-3-Sulfolactate + NAD+ <=> 3-Sulfopyruvate + NADH + H+ (R07136, EC 1.1.1.37). Catalysed by malate dehydrogenase: TrAtP1_009713, TrAtP1_002958.
  D-Galactonate <=> 2-Dehydro-3-deoxy-D-galactonate. D-Galactonate <=> 2-Dehydro-3-deoxy-D-galactonate + H2O (R03033, EC 4.2.1.6). Catalysed by galactonate dehydratase: TrAtP1_012355 (25785035).
  L-Aspartate <=> 4-Phospho-L-aspartate. ATP + L-Aspartate <=> ADP + 4-Phospho-L-aspartate (R00480, EC 2.7.2.4). Catalysed by aspartate kinase: TrAtP1_011059 (25775089).
  4-Phospho-L-aspartate <=> L-Aspartate 4-semialdehyde. L-Aspartate 4-semialdehyde + Orthophosphate + NADP+ <=> 4-Phospho-L-aspartate + NADPH + H+ (R02291, EC 1.2.1.11). Catalysed by aspartate-semialdehyde dehydrogenase: TrAtP1_008934 (25781754), TrAtP1_001720 (90958824).
  3-Oxopropanoate <=> Acetyl-CoA. 3-Oxopropanoate + CoA + NAD+ <=> Acetyl-CoA + CO2 + NADH + H+ (R00705, EC 1.2.1.18, 1.2.1.27). Catalysed by malonate-semialdehyde dehydrogenase (acetylating) / methylmalonate-semialdehyde dehydrogenase: TrAtP1_000767 (25775702).
  3-Oxopropanoate <=> Acetyl-CoA. 3-Oxopropanoate + CoA + NADP+ <=> Acetyl-CoA + CO2 + NADPH + H+ (R00706, EC 1.2.1.18). Catalysed by malonate-semialdehyde dehydrogenase (acetylating) / methylmalonate-semialdehyde dehydrogenase: TrAtP1_000767.
  D-Fructose 6-phosphate <=> D-Fructose 1,6-bisphosphate. ATP + D-Fructose 6-phosphate <=> ADP + D-Fructose 1,6-bisphosphate (R00756, EC 2.7.1.11). Catalysed by 6-phosphofructokinase 1: TrAtP1_012822 (25775602).
  (S)-Malate <=> Pyruvate + CO2. (S)-Malate + NADP+ <=> Pyruvate + CO2 + NADPH + H+ (R00216, EC 1.1.1.40). Catalysed by malate dehydrogenase (oxaloacetate-decarboxylating)(NADP+): TrAtP1_011201 (25777263).
  Catechol <=> cis,cis-Muconate. Catechol + Oxygen <=> cis,cis-Muconate (R00817, EC 1.13.11.1). Catalysed by catechol 1,2-dioxygenase: TrAtP1_000941 (25783161), TrAtP1_006210 (25784389).
  2-Methylcitrate <=> (Z)-But-2-ene-1,2,3-tricarboxylate. 2-Methylcitrate <=> (Z)-But-2-ene-1,2,3-tricarboxylate + H2O (R04424, EC 4.2.1.79). Catalysed by 2-methylcitrate dehydratase: TrAtP1_001959 (25778068).
  Acetaldehyde <=> Acetate. Acetaldehyde + NAD+ + H2O <=> Acetate + NADH + H+ (R00710, EC 1.2.1.3). Catalysed by aldehyde dehydrogenase (NAD+): TrAtP1_012050 (25775016), TrAtP1_010527 (25776280), TrAtP1_005700 (25778841), TrAtP1_004868 (25780453), TrAtP1_000002 (25780951), TrAtP1_005221 (25786584).
  Glycolate <=> Glyoxylate. Glycolate + Oxygen <=> Glyoxylate + Hydrogen peroxide (R00475, EC 1.1.3.15). Catalysed by (S)-2-hydroxy-acid oxidase: TrAtP1_007179 (25779232), TrAtP1_005201 (25782982).
  Glycolate <=> Glyoxylate. Glycolate + NAD+ <=> Glyoxylate + NADH + H+ (R00717, EC 1.1.1.26). Catalysed by glyoxylate reductase: TrAtP1_012228, TrAtP1_009758.
  3-Hydroxypropanoate <=> 3-Oxopropanoate. 3-Hydroxypropanoate + NAD+ <=> 3-Oxopropanoate + NADH + H+ (R01608, EC 1.1.1.59). Catalysed by 3-hydroxyisobutyrate/3-hydroxypropionate dehydrogenase: TrAtP1_007359 (25780682), TrAtP1_011956 (90961023).
  Succinate <=> Succinyl-CoA. ITP + Succinate + CoA <=> IDP + Orthophosphate + Succinyl-CoA (R00727, EC 6.2.1.4). Catalysed by succinyl-CoA synthetase beta subunit: TrAtP1_009046 (25780331), TrAtP1_003767 (25781586).
  Fumarate + Acetoacetate <=> 4-Fumarylacetoacetate. Acetoacetate + Fumarate <=> 4-Fumarylacetoacetate + H2O (R01364, EC 3.7.1.2). Catalysed by fumarylacetoacetase: TrAtP1_008531 (25777427).
  (S)-Malate <=> Glyoxylate. (S)-Malate + CoA <=> Acetyl-CoA + H2O + Glyoxylate (R00472, EC 2.3.3.9). Catalysed by malate synthase: TrAtP1_008903 (25778936).
  Pyruvate <=> Phosphoenolpyruvate. ATP + Pyruvate <=> ADP + Phosphoenolpyruvate (R00200, EC 2.7.1.40). Catalysed by pyruvate kinase: TrAtP1_006115 (25776534).
  Pyruvate <=> Acetyl-CoA. Pyruvate + CoA + NAD+ <=> Acetyl-CoA + CO2 + NADH + H+ (R00209, EC 1.2.1.104). Catalysed by pyruvate dehydrogenase E1 component subunit alpha: TrAtP1_012316 (25781153); pyruvate dehydrogenase E1 component subunit beta: TrAtP1_002224 (25781809); dihydrolipoyl dehydrogenase: TrAtP1_008063 (25781609); pyruvate dehydrogenase E2 component (dihydrolipoyllysine-residue acetyltransferase): TrAtP1_000405 (25778361).
  Pyruvate + Succinate semialdehyde <=> 2,4-Dihydroxyhept-2-enedioate. Succinate semialdehyde + Pyruvate <=> 2,4-Dihydroxyhept-2-enedioate (R01647, EC 4.1.2.52). Catalysed by 4-hydroxy-2-oxoheptanedioate aldolase: TrAtP1_003486 (25778899), TrAtP1_002598 (25783982).
  Succinate semialdehyde <=> Succinate. Succinate semialdehyde + NAD+ + H2O <=> Succinate + NADH + H+ (R00713, EC 1.2.1.16, 1.2.1.24). Catalysed by succinate-semialdehyde dehydrogenase / glutarate-semialdehyde dehydrogenase: TrAtP1_011609; succinate-semialdehyde dehydrogenase: TrAtP1_011586 (25782970).
  Succinate semialdehyde <=> Succinate. Succinate semialdehyde + NADP+ + H2O <=> Succinate + NADPH + H+ (R00714, EC 1.2.1.16, 1.2.1.79). Catalysed by succinate-semialdehyde dehydrogenase / glutarate-semialdehyde dehydrogenase: TrAtP1_011609.
  (S)-3-Hydroxybutanoyl-CoA <=> Acetoacetyl-CoA. (S)-3-Hydroxybutanoyl-CoA + NADP+ <=> Acetoacetyl-CoA + NADPH + H+ (R01976, EC 1.1.1.157). Catalysed by 3-hydroxybutyryl-CoA dehydrogenase: TrAtP1_011288.
  4-Methylcatechol <=> 3-Methyl-cis,cis-hexadienedioate. 4-Methylcatechol + Oxygen <=> 3-Methyl-cis,cis-hexadienedioate (R05299, EC 1.13.11.1). Catalysed by catechol 1,2-dioxygenase: TrAtP1_000941, TrAtP1_006210.
  L-Glutamate <=> L-Glutamine. 2 L-Glutamate + NAD+ <=> L-Glutamine + 2-Oxoglutarate + NADH + H+ (R00093, EC 1.4.1.14). Catalysed by glutamate synthase (NADH): TrAtP1_005625 (25775645).
  L-Glutamate <=> 2-Oxoglutarate. L-Glutamate + NAD+ + H2O <=> 2-Oxoglutarate + Ammonia + NADH + H+ (R00243, EC 1.4.1.2). Catalysed by glutamate dehydrogenase: TrAtP1_005457 (25777378).
  2-Oxoglutarate <=> Succinyl-CoA. 2-Oxoglutarate + CoA + NAD+ <=> Succinyl-CoA + CO2 + NADH + H+ (R08549, EC 1.2.1.105). Catalysed by 2-oxoglutarate dehydrogenase E1 component: TrAtP1_012556 (25780076); dihydrolipoyl dehydrogenase: TrAtP1_008063; 2-oxoglutarate dehydrogenase E2 component (dihydrolipoamide succinyltransferase): TrAtP1_008061 (25781608).
  L-Glutamate <=> 4-Aminobutanoate. L-Glutamate <=> 4-Aminobutanoate + CO2 (R00261, EC 4.1.1.15). Catalysed by glutamate decarboxylase: TrAtP1_008405 (25775530), TrAtP1_009403 (25778793).
  4-Aminobutanoate <=> Succinate semialdehyde. 4-Aminobutanoate + 2-Oxoglutarate <=> Succinate semialdehyde + L-Glutamate (R01648, EC 2.6.1.19). Catalysed by 4-aminobutyrate aminotransferase / (S)-3-amino-2-methylpropionate transaminase: TrAtP1_012727 (25775605), TrAtP1_011608 (25785814).
  L-Glutamate <=> L-Glutamyl-tRNA(Glu). tRNA(Glu) + L-Glutamate + ATP <=> L-Glutamyl-tRNA(Glu) + Diphosphate + AMP (R05578, EC 6.1.1.17). Catalysed by glutamyl-tRNA synthetase: TrAtP1_011677 (25775880), TrAtP1_009472 (25776448).
  (S)-4-Amino-5-oxopentanoate <=> 5-Aminolevulinate. 5-Aminolevulinate <=> (S)-4-Amino-5-oxopentanoate (R02272, EC 5.4.3.8). Catalysed by glutamate-1-semialdehyde 2,1-aminomutase: TrAtP1_003540 (25775562).
  5-Aminolevulinate <=> Porphobilinogen. 2 5-Aminolevulinate <=> Porphobilinogen + 2 H2O (R00036, EC 4.2.1.24). Catalysed by porphobilinogen synthase: TrAtP1_003240 (25781491).
  Porphobilinogen <=> Hydroxymethylbilane. 4 Porphobilinogen + H2O <=> Hydroxymethylbilane + 4 Ammonia (R00084, EC 2.5.1.61). Catalysed by hydroxymethylbilane synthase: TrAtP1_006881 (25775852), TrAtP1_011838 (25778221).
  Hydroxymethylbilane <=> Uroporphyrinogen III. Hydroxymethylbilane <=> Uroporphyrinogen III + H2O (R03165, EC 4.2.1.75). Catalysed by uroporphyrinogen-III synthase: TrAtP1_008076 (25774944).
  Isocitrate <=> Glyoxylate. Isocitrate <=> Succinate + Glyoxylate (R00479, EC 4.1.3.1). Catalysed by isocitrate/methylisocitrate lyase: TrAtP1_004761 (25775918), TrAtP1_012070 (25776251).
  Isocitrate <=> 2-Oxoglutarate. Isocitrate + NAD+ <=> 2-Oxoglutarate + CO2 + NADH + H+ (R00709, EC 1.1.1.41). Catalysed by isocitrate dehydrogenase (NAD+): TrAtP1_007560 (25780705), TrAtP1_001266 (25783861).
  3-Phospho-D-glycerate <=> 3-Phosphonooxypyruvate. 3-Phospho-D-glycerate + NAD+ <=> 3-Phosphonooxypyruvate + NADH + H+ (R01513, EC 1.1.1.95). Catalysed by D-3-phosphoglycerate dehydrogenase / 2-oxoglutarate reductase: TrAtP1_000938 (25777730), TrAtP1_010995 (25780839).
  D-Fructose 6-phosphate <=> D-Erythrose 4-phosphate. D-Fructose 6-phosphate + Orthophosphate <=> Acetyl phosphate + D-Erythrose 4-phosphate + H2O (R00761, EC 4.1.2.22). Catalysed by xylulose-5-phosphate/fructose-6-phosphate phosphoketolase: TrAtP1_008168 (25778908), TrAtP1_004958 (25785344).

This pathway is Microbial metabolism in diverse environments - Trichoderma atroviride.
KEGG pathway tatv01120
Class: Pathway map
